Purine catabolism in Enterococcus faecium UAA721
Subsystem of AGORA2 Enterococcus faecium UAA721, a genome-scale metabolic model of Enterococcus faecium UAA721, version 2.01. It holds 7 reactions and 6 genes.

- 5-amino-1-(5-phospho-D-ribosyl)imidazole-4-carboxylate + H+ -> 5-amino-1-(5-phospho-D-ribosyl)imidazole + CO2 in the cytosol. 5aizc decarboxylase (EC 4.1.1.21), encoded by (SKC_RS15465 and SKC_RS15460) or SKC_RS15460 or SKC_RS15465.
- 2-deoxyadenosine + phosphate <-> 2-Deoxy-D-ribose 1-phosphate + Adenine in the cytosol. Purine-Nucleoside Phosphorylase (Deoxyadenosine) (EC 2.4.2.1), encoded by SKC_RS03705 or SKC_RS03710.
- Deoxyguanosine + phosphate <-> 2-Deoxy-D-ribose 1-phosphate + Guanine in the cytosol. Purine-Nucleoside Phosphorylase (Deoxyguanosine) (EC 2.4.2.1, 2.4.2.4), encoded by SKC_RS03710 or SKC_RS03705.
- Deoxyinosine + phosphate <-> 2-Deoxy-D-ribose 1-phosphate + Hypoxanthine in the cytosol. Purine-Nucleoside Phosphorylase (Deoxyinosine) (EC 2.4.2.1, 2.4.2.4), encoded by SKC_RS03705 or SKC_RS03710.
- Inosine + phosphate <-> Hypoxanthine + alpha-D-Ribose 1-phosphate in the cytosol. Purine-Nucleoside Phosphorylase (Inosine) (EC 2.4.2.1, 2.4.2.15), encoded by SKC_RS03705 or SKC_RS03710.
- Guanosine + phosphate <-> Guanine + alpha-D-Ribose 1-phosphate in the cytosol. Purine-Nucleoside Phosphorylase (Guanosine) (EC 2.4.2.1, 2.4.2.15), encoded by SKC_RS03710 or SKC_RS03705.
- 5-Phospho-alpha-D-ribose 1-diphosphate + Xanthine -> Diphosphate + Xanthosine 5-phosphate in the cytosol. xanthine phosphoribosyltransferase (EC 2.4.2.22, 2.4.2.8), encoded by SKC_RS11635 or SKC_RS15475.